Starch and sucrose metabolism in Lactobacillus acidophilus
Subsystem of Lactobacillus acidophilus strain P2 (Tjmoutinho/Lactobacillus), a genome-scale metabolic model of Lactobacillus acidophilus. It holds 12 reactions and 12 genes.
The model file names no subsystems; reactions are grouped by the subsystem or pathway that their identifiers have in BiGG, VMH, KEGG or MetaCyc, so a group may be only a fragment of its pathway.

1. alpha,alpha-Trehalose:orthophosphate beta-D-glucosyltransferase (rxn01966_c), EC 2.4.1.64
   Phosphate + TRHL <-> D-Glucose + beta-D-Glucose 1-phosphate  (cytosol)
   Genes: 1579__SBML_DOTUSBML_DOT__peg_._655

2. Maltose:phosphate 1-beta-D-glucosyltransferase (rxn01132_c), EC 2.4.1.8
   Phosphate + Maltose <-> D-Glucose + beta-D-Glucose 1-phosphate  (cytosol)
   Genes: 1579__SBML_DOTUSBML_DOT__peg_._655

3. alpha,alpha-Trehalose-6-phosphate phosphoglucohydrolase (rxn00606_c), EC 3.2.1.122, 3.2.1.93
   H2O + Trehalose 6-phosphate <-> D-Glucose + D-glucose-6-phosphate  (cytosol)
   Genes: 1579__SBML_DOTUSBML_DOT__peg_._242

4. Maltodextrin glucosidase (maltotriose) (rxn05746_c), EC 2.4.1.8, 3.2.1.20
   H2O + Amylotriose <-> D-Glucose + Maltose  (cytosol)
   Genes: 1579__SBML_DOTUSBML_DOT__peg_._653

5. maltose glucohydrolase (rxn00022_c), EC 3.2.1.20
   H2O + Maltose -> 2 D-Glucose  (cytosol)
   Genes: 1579__SBML_DOTUSBML_DOT__peg_._653 or 1579__SBML_DOTUSBML_DOT__peg_._1262

6. beta-D-Glucose 1-phosphate 1,6-phosphomutase (rxn01967_c), EC 5.4.2.6
   beta-D-Glucose 1-phosphate <-> beta-D-Glucose 6-phosphate  (cytosol)
   Genes: 1579__SBML_DOTUSBML_DOT__peg_._656 or 1579__SBML_DOTUSBML_DOT__peg_._656

7. cellobiose glucohydrolase (rxn00020_c), EC 3.2.1.21
   H2O + CELB -> 2 beta-D-Glucose  (cytosol)
   Genes: 1579__SBML_DOTUSBML_DOT__peg_._119

8. Maltose-6'-phosphate 6-phosphoglucohydrolase (rxn00607_c), EC 3.2.1.122
   H2O + maltose-6-phosphate -> D-Glucose + D-glucose-6-phosphate  (cytosol)
   Genes: 1579__SBML_DOTUSBML_DOT__peg_._921

9. cellobiose glucohydrolase (rxn00222_c), EC 3.2.1.21, 3.2.1.74
   H2O + CELB -> 2 D-Glucose  (cytosol)
   Genes: 1579__SBML_DOTUSBML_DOT__peg_._119

10. sucrose:phosphate alpha-D-glucosyltransferase (rxn00577_c), EC 2.4.1.7
   Phosphate + Sucrose <-> D-Fructose + Glucose-1-phosphate  (cytosol)
   Genes: 1579__SBML_DOTUSBML_DOT__peg_._1317 or 1579__SBML_DOTUSBML_DOT__peg_._1827

11. ATP:alpha-D-glucose-1-phosphate adenylyltransferase (rxn00695_c), EC 2.7.7.27
   ATP + Glucose-1-phosphate <-> PPi + ADPglucose  (cytosol)
   Genes: 1579__SBML_DOTUSBML_DOT__peg_._1558 and 1579__SBML_DOTUSBML_DOT__peg_._1559

12. 3-phospho-D-glyceroyl-phosphate:alpha-D-glucose-1-phosphate 6-phosphotransferase (rxn01215_c), EC 2.7.1.106
   H+ + Glucose-1-phosphate + 1,3-Bisphospho-D-glycerate <-> 3-Phosphoglycerate + alpha-D-glucose-1,6-biphosphate  (cytosol)
   Genes: 1579__SBML_DOTUSBML_DOT__peg_._187